Vitamin B12 metabolism in Bacillus atrophaeus BACI051 E
Subsystem of AGORA2 Bacillus atrophaeus BACI051 E, a genome-scale metabolic model of Bacillus atrophaeus BACI051 E, version 2.01. It holds 13 reactions and 11 genes.

1. adenosylcobinamide amidohydrolase, EC 3.5.1.90
   adenosyl-cobyric acid + 1-Aminopropan-2-ol ⇌ Adenosyl cobinamide + Water  (cytosol)
   Genes: BAC51E_RS19010
   MetaNetX MNXR81558

2. Adenosyl cobinamide kinase, EC 2.7.1.156
   Adenosyl cobinamide + ATP → Adenosyl cobinamide phosphate + ADP + proton  (cytosol)
   Genes: WP_013390617.1 or BAC51E_RS00465
   MetaNetX MNXR81559

3. Adenosyl cobinamide phosphate guanyltransferase, EC 2.7.1.156
   Adenosyl cobinamide phosphate + GTP + proton → Adenosine-GDP-cobinamide + Diphosphate  (cytosol)
   MetaNetX MNXR356

4. Adenosylcobalamin 5-phosphate synthase, EC 3.1.3.73
   Adenosine-GDP-cobinamide + N1-(alpha-D-ribosyl)-5,6-dimethylbenzimidazole → Adenosylcobalamin + GMP + proton  (cytosol)
   MetaNetX MNXR81563

5. Adenosyl cobinamide kinase (GTP), EC 2.7.1.156
   Adenosyl cobinamide + GTP → Adenosyl cobinamide phosphate + GDP + proton  (cytosol)
   Genes: BAC51E_RS00465 or WP_013390617.1
   MetaNetX MNXR85460

6. Cobinamide adenyltransferase, EC 2.5.1.17
   ATP + Cobinamide + proton ⇌ Adenosyl cobinamide + triphosphate(5-)  (cytosol)
   MetaNetX MNXR81868

7. Oxygen Independent coproporphyrinogen-III oxidase, EC 1.3.99.22
   2 S-Adenosyl-L-methionine + Coproporphyrinogen III → 2 Carbon dioxide + 2 5-Deoxyadenosine + 2 L-methionine + Protoporphyrinogen IX  (cytosol)
   Genes: BAC51E_RS15960
   MetaNetX MNXR1273

8. cob(I)yrinic acid a,c-diamide adenosyltransferase, EC 2.5.1.17
   ATP + Cob(I)yrinate a,c diamide + proton → Adenosyl cobyrinate diamide + triphosphate(5-)  (cytosol)
   Genes: 882455.3.4019_31.peg
   MetaNetX MNXR82082

9. alpha-ribazole 5-phosphate phosphatase, EC 3.1.3.-
   N1-(5-Phospho-alpha-D-ribosyl)-5,6-dimethylbenzimidazole + Water → hydrogenphosphate + N1-(alpha-D-ribosyl)-5,6-dimethylbenzimidazole  (cytosol)
   MetaNetX MNXR4671

10. S adenosyl L methionine uroporphyrinogen III C methyltransferase
   S-Adenosyl-L-methionine + Uroporphyrinogen III ⇌ S-Adenosyl-L-homocysteine + proton + Precorrin 1  (cytosol)
   Genes: BAC51E_RS07110 or BAC51E_RS13440
   MetaNetX MNXR5475

11. S adenosyl L methionine precorrin 1 C methyltransferase
   S-Adenosyl-L-methionine + Precorrin 1 ⇌ S-Adenosyl-L-homocysteine + dihydrosirohydrochlorin  (cytosol)
   Genes: BAC51E_RS13440 or BAC51E_RS07110
   MetaNetX MNXR6043

12. sirohydrochlorin dehydrogenase (NAD), EC 1.3.1.76, 2.1.1.107
   dihydrosirohydrochlorin + Nicotinamide adenine dinucleotide → proton + Nicotinamide adenine dinucleotide - reduced + sirohydrochlorin  (cytosol)
   Genes: 882455.3.1472_1.peg or 882455.3.1474_2.peg or 882455.3.2801_2.peg
   MetaNetX MNXR69898

13. sirohydrochlorin ferrochelatase, EC 2.1.1.107, 1.3.1.76, 4.99.1.4
   Fe2+ + sirohydrochlorin → 3 proton + Siroheme  (cytosol)
   Genes: WP_003329007.1
   MetaNetX MNXR69900